One subsystem of blankName (saracardoso/Metabolic_Models), a genome-scale metabolic model of Homo sapiens: 4034 reactions and 586 genes (part 18 of 21).

3367. Transport of 3Beta-Hydroxyandrost-5-En-17-One
   ATP [cytosol] + dehydroepiandrosterone [cytosol] + H2O [cytosol] -> ADP [cytosol] + H+ [cytosol] + Pi [cytosol] + dehydroepiandrosterone [extracellular]
   Evidence: PMID 15448171

3368. Transport of 16Alpha-Hydroxydehydroepiandrosterone, Endoplasmatic Reticulum
   16alpha-hydroxydehydroepiandrosterone [endoplasmic reticulum] + ATP [cytosol] + H2O [cytosol] -> ADP [cytosol] + H+ [cytosol] + Pi [cytosol] + 16alpha-hydroxydehydroepiandrosterone [cytosol]
   Evidence: PMID 15290871

3369. Transport of 16Alpha-Hydroxydehydroepiandrosterone, Extracellular
   ATP [cytosol] + H2O [cytosol] + 16alpha-hydroxydehydroepiandrosterone [cytosol] -> ADP [cytosol] + H+ [cytosol] + Pi [cytosol] + 16alpha-hydroxydehydroepiandrosterone [extracellular]
   Genes: ABCB1
   Evidence: PMID 15290871

3370. Transport of 5Alpha-Androstane-3, 17-Dione, Endoplasmatic Reticulum
   5alpha-androstane-3,17-dione [endoplasmic reticulum] + ATP [cytosol] + H2O [cytosol] -> 5alpha-androstane-3,17-dione [cytosol] + ADP [cytosol] + H+ [cytosol] + Pi [cytosol]
   Evidence: PMID 15290871 Closed in the default model.

3371. Transport of 5Alpha-Androstane-3, 17-Dione, Extracellular
   5alpha-androstane-3,17-dione [cytosol] + ATP [cytosol] + H2O [cytosol] -> ADP [cytosol] + H+ [cytosol] + Pi [cytosol] + 5alpha-androstane-3,17-dione [extracellular]
   Genes: ABCB1
   Evidence: PMID 15290871

3372. Transport of Estrone, Extracellular
   ATP [cytosol] + estrone [cytosol] + H2O [cytosol] -> ADP [cytosol] + H+ [cytosol] + Pi [cytosol] + estrone [extracellular]
   Evidence: PMID 15290871, 11105986

3373. Transport of 2-Hydroxyestrone, Extracellular
   2-hydroxyestrone [cytosol] + ATP [cytosol] + H2O [cytosol] -> ADP [cytosol] + H+ [cytosol] + Pi [cytosol] + 2-hydroxyestrone [extracellular]
   Evidence: PMID 15290871, 11105986

3374. Transport of Cholesterol-Ester-Palm, Endoplasmatic Reticulum, within Lipoproteins
   cholesterol-ester-palm [endoplasmic reticulum] -> cholesterol-ester-palm [cytosol]
   Evidence: PMID 10998465 Closed in the default model.

3375. Transport of Cholesterol-Ester-Palm, Extracellular Space, within Lipoproteins
   cholesterol-ester-palm [cytosol] -> cholesterol-ester-palm [extracellular]
   Evidence: PMID 10998465 Closed in the default model.

3376. Transport of (24S)-24-Hydroxycholesterol, Endoplasmatic Reticulum, within Lipoproteins
   24-hydroxycholesterol [endoplasmic reticulum] -> 24-hydroxycholesterol [cytosol]
   Evidence: PMID 10998465

3377. Transport of (24S)-24-Hydroxycholesterol, Extracellular Space, within Lipoproteins
   24-hydroxycholesterol [cytosol] -> 24-hydroxycholesterol [extracellular]
   Evidence: PMID 10998465

3378. Transport of 25-Hydroxycholesterol, Endoplasmatic Reticulum, within Lipoproteins
   25-hydroxycholesterol [endoplasmic reticulum] -> 25-hydroxycholesterol [cytosol]
   Evidence: PMID 10998465

3379. Transport of 25-Hydroxycholesterol, Extracellular Space, within Lipoproteins
   25-hydroxycholesterol [cytosol] -> 25-hydroxycholesterol [extracellular]
   Evidence: PMID 10998465

3380. Transport of Desmosterol, Endoplasmatic Reticulum, within Lipoproteins
   desmosterol [endoplasmic reticulum] -> desmosterol [cytosol]
   Evidence: PMID 10998465 Closed in the default model.

3381. Transport of Desmosterol, Extracellular Space, within Lipoproteins
   desmosterol [cytosol] -> desmosterol [extracellular]
   Evidence: PMID 10998465

3382. Transport of 3-Iodo-L-Tyrosine
   3-iodo-L-tyrosine [cytosol] + Na+ [extracellular] <-> Na+ [cytosol] + 3-iodo-L-tyrosine [extracellular]

3383. Transport of 3, 5-Diiodo-L-Tyrosine
   3,5-diiodo-L-tyrosine [cytosol] + Na+ [extracellular] <-> Na+ [cytosol] + 3,5-diiodo-L-tyrosine [extracellular]

3384. Transport of 13-Cis-Retinoate
   13-cis-retinoate [cytosol] <-> 13-cis-retinoate [extracellular]

3385. Transport of 9-Cis-Retinoate
   9-cis-retinoate [cytosol] <-> 9-cis-retinoate [extracellular]

3386. 2, 5-Dihydroxybenzoate Diffusion, Cytosol
   2,5-dihydroxybenzoate [cytosol] <-> 2,5-dihydroxybenzoate [extracellular]

3387. Formyl-N-Acetyl-5-Methoxykynurenamine Diffusion, Cytosol
   formyl-N-acetyl-5-methoxykynurenamine [cytosol] <-> formyl-N-acetyl-5-methoxykynurenamine [extracellular]

3388. Peroxynitrite Diffusion, Cytosol
   peroxynitrite [cytosol] <-> peroxynitrite [extracellular]
   Evidence: PMID 19267456

3389. Transport of HomocysteineThiolactone
   homocysteine-thiolactone [cytosol] <-> homocysteine-thiolactone [extracellular]
   Evidence: PMID 22406444

3390. Transport (ATP-Dependent) into Extracellular Space
   ATP [cytosol] + gamma-glutamyl-cysteine [cytosol] + H2O [cytosol] -> ADP [cytosol] + H+ [cytosol] + Pi [cytosol] + gamma-glutamyl-cysteine [extracellular]
   Evidence: PMID 12897433

3391. Melatonin Diffusion, Cytosol
   melatonin [cytosol] -> melatonin [extracellular]
   Evidence: PMID 15649735

3392. 6-Hydroxymelatonin Diffusion, Cytosol
   6-hydroxymelatonin [cytosol] -> 6-hydroxymelatonin [extracellular]

3393. Assumed Passive Diffusion into Extracellular Space
   picolinic acid [cytosol] <-> picolinic acid [extracellular]

3394. Assumed Passive Diffusion into Extracellular Space
   uroporphyrin I [cytosol] <-> uroporphyrin I [extracellular]

3395. Assumed Passive Diffusion into Extracellular Space
   porphobilinogen [cytosol] <-> porphobilinogen [extracellular]

3396. Assumed Passive Diffusion into Extracellular Space
   propane-1,2-diol [cytosol] <-> propane-1,2-diol [extracellular]

3397. Assumed Passive Diffusion into Extracellular Space
   S-adenosylmethioninamine [cytosol] -> S-adenosylmethioninamine [extracellular]
   Evidence: PMID 12031851 Closed in the default model.

3398. Assumed Passive Diffusion into Extracellular Space
   L-xylulose [cytosol] <-> L-xylulose [extracellular]

3399. Assumed Passive Diffusion into Extracellular Space
   D-xylulose [cytosol] <-> D-xylulose [extracellular]

3400. Assumed Passive Diffusion into Extracellular Space
   D-gluconic acid [cytosol] <-> D-gluconic acid [extracellular]

3401. Assumed Passive Diffusion into Extracellular Space
   malonic-dialdehyde [cytosol] <-> malonic-dialdehyde [extracellular]
   Evidence: PMID 7132582

3402. Assumed Passive Diffusion into Extracellular Space
   imidazole-4-acetate [extracellular] <-> imidazole-4-acetate [cytosol]

3403. Passive Diffusion into Extracellular Space
   sphinganine [extracellular] <-> sphinganine [cytosol]
   Evidence: PMID 16009329, 25133174

3404. MAR08737
   sphinganine [cytosol] <-> sphinganine [endoplasmic reticulum]

3405. Assumed Passive Diffusion into Extracellular Space
   2-arachidonoylglycerol [cytosol] <-> 2-arachidonoylglycerol [extracellular]
   Evidence: PMID 16808043, 25817877

3406. Transport (ATP-Dependent) into Extracellular Space
   12,13-hydroxyoctadec-9(z)-enoate [cytosol] + ATP [cytosol] + H2O [cytosol] -> ADP [cytosol] + H+ [cytosol] + Pi [cytosol] + 12,13-hydroxyoctadec-9(z)-enoate [extracellular]
   Evidence: PMID 9831619, 5555776, 23104810

3407. Transport (ATP-Dependent) into Extracellular Space
   9,10-hydroxyoctadec-12(Z)-enoate [cytosol] + ATP [cytosol] + H2O [cytosol] -> ADP [cytosol] + H+ [cytosol] + Pi [cytosol] + 9,10-hydroxyoctadec-12(Z)-enoate [extracellular]
   Evidence: PMID 9831619, 5555776, 23104810

3408. Transport to Extracellular Space
   fructose-1,6-bisphosphate [cytosol] <-> fructose-1,6-bisphosphate [extracellular]

3409. Transport of Cocaine
   cocaine [extracellular] <-> cocaine [cytosol]

3410. Transport of Cocaine, Endoplasmic Reticulum
   cocaine [cytosol] <-> cocaine [endoplasmic reticulum]

3411. Transport of 5-Amino-2-Oxopentanoic Acid, Peroxisome
   5-amino-2-oxopentanoic acid [peroxisome] <-> 5-amino-2-oxopentanoic acid [cytosol]

3412. Transport of 5-Amino-2-Oxopentanoic Acid, Extracellular
   5-amino-2-oxopentanoic acid [cytosol] <-> 5-amino-2-oxopentanoic acid [extracellular]

3413. Transport of Lanosterol, Endoplasmic Reticulum
   lanosterol [endoplasmic reticulum] -> lanosterol [cytosol] Closed in the default model.

3414. Transport of Lanosterol
   lanosterol [cytosol] -> lanosterol [extracellular]
   Evidence: PMID 10998465

3415. Dopamine 4-0-Sulfate Transport (Diffusion)
   Dopamine 4-O-Sulphate [cytosol] -> Dopamine 4-O-Sulphate [extracellular]
   Evidence: PMID 23826355

3416. Dopamine 4-O-Glucuronide Transport, EC 3.6.3.44
   ATP [cytosol] + H2O [cytosol] + Dopamine-4-O-Glucuronide [cytosol] -> ADP [cytosol] + H+ [cytosol] + Pi [cytosol] + Dopamine-4-O-Glucuronide [extracellular]
   Genes: ABCC1

3417. Dopamine 3-O-Glucuronide Transport, EC 3.6.3.44
   ATP [cytosol] + H2O [cytosol] + Dopamine-3-O-Glucuronide [cytosol] -> ADP [cytosol] + H+ [cytosol] + Pi [cytosol] + Dopamine-3-O-Glucuronide [extracellular]
   Genes: ABCC1
   Evidence: PMID 8640791

3418. Transport of 5-S-Glutathionyl-L-Dopa, EC 3.6.3.44
   5-S-glutathionyl-L-dopa [cytosol] + ATP [cytosol] + H2O [cytosol] -> ADP [cytosol] + H+ [cytosol] + Pi [cytosol] + 5-S-glutathionyl-L-dopa [extracellular]
   Genes: RALBP1 or ABCC1
   Evidence: PMID 9164836

3419. Transport of 5-S-Cysteinyldopa
   5-S-cysteinyldopa [cytosol] -> 5-S-cysteinyldopa [extracellular] Closed in the default model.

3420. Transport of 4-S-Glutathionyl-5, 6-Dihydroxyindoline
   ATP [cytosol] + H2O [cytosol] + 4-S-Glutathionyl-5,6-Dihydroxyindoline [cytosol] -> ADP [cytosol] + H+ [cytosol] + Pi [cytosol] + 4-S-Glutathionyl-5,6-Dihydroxyindoline [extracellular]

3421. Transport of 5-S-Cysteinyldopamine
   5-S-Cysteinyldopamine [cytosol] -> 5-S-Cysteinyldopamine [extracellular] Closed in the default model.

3422. Transport of 5-S-Glutathionyl-Dopamine, EC 3.6.3.44
   5-S-glutathionyl-dopamine [cytosol] + ATP [cytosol] + H2O [cytosol] -> ADP [cytosol] + H+ [cytosol] + Pi [cytosol] + 5-S-glutathionyl-dopamine [extracellular]
   Genes: RALBP1 or ABCC1

3423. Transport of 6, 7-Dihydroxy-1, 2, 3, 4-Tetrahydroisoquinoline
   6,7-dihydroxy-1,2,3,4-tetrahydroisoquinoline [cytosol] -> 6,7-dihydroxy-1,2,3,4-tetrahydroisoquinoline [extracellular]
   Evidence: PMID 8420138 Closed in the default model.

3424. Transport of 6, 7-Dihydroxy-1, 2, 3, 4-Tetrahydroisoquinoline
   1,2-dehydrosalsolinol [cytosol] -> 1,2-dehydrosalsolinol [extracellular]
   Evidence: PMID 8420138 Closed in the default model.

3425. Ganglioside Ga1 (Asialo Gm1) Endocytosis
   GA1 [extracellular] -> GA1 [lysosome]

3426. Lactosylceramide Endocytosis
   Galactosyl Glucosyl Ceramide [extracellular] -> Galactosyl Glucosyl Ceramide [Golgi apparatus] Closed in the default model.

3427. Lactosylceramide Endocytosis
   Galactosyl Glucosyl Ceramide [extracellular] -> Galactosyl Glucosyl Ceramide [lysosome] Closed in the default model.

3428. Ganglioside Gd3 Endocytosis
   GD3 [extracellular] -> GD3 [Golgi apparatus]

3429. Ganglioside Gd3 Endocytosis
   GD3 [extracellular] -> GD3 [lysosome] Closed in the default model.

3430. Transport of Gd3, Lysosomal
   GD3 [lysosome] -> GD3 [cytosol]

3431. Ganglioside Gm1 Endocytosis
   Ganglioside Gm1 [extracellular] -> Ganglioside Gm1 [lysosome] Closed in the default model.

3432. Ganglioside Gm2 Endocytosis
   GM2 [extracellular] -> GM2 [Golgi apparatus]

3433. Ganglioside Gm2 Endocytosis
   GM2 [extracellular] -> GM2 [lysosome]

3434. Omega Hydroxy Testosterone Transport
   19-hydroxytestosterone [cytosol] <-> 19-hydroxytestosterone [endoplasmic reticulum]

3435. UDPgalactose Transport (Nuclear)
   UDP-galactose [cytosol] -> UDP-galactose [nucleus] Closed in the default model.

3436. UDPgalactose Transport, Endoplasmatic Reticulum
   UDP-galactose [cytosol] -> UDP-galactose [endoplasmic reticulum] Closed in the default model.

3437. Fatty Acid Intracellular Transport, Mitochondrial
   (9Z,12Z,15Z,18Z)-tetracosatetraenoyl-CoA [cytosol] <-> (9Z,12Z,15Z,18Z)-tetracosatetraenoyl-CoA [mitochondria]

3438. Fatty Acid Intracellular Transport, Mitochondrial
   (6Z,9Z,12Z,15Z,18Z)-tetracosapentaenoyl-CoA [cytosol] <-> (6Z,9Z,12Z,15Z,18Z)-tetracosapentaenoyl-CoA [mitochondria]

3439. Fatty Acid Intracellular Transport, Mitochondrial
   (9Z,12Z,15Z,18Z,21Z)-tetracosapentaenoyl-CoA [cytosol] <-> (9Z,12Z,15Z,18Z,21Z)-tetracosapentaenoyl-CoA [mitochondria]

3440. Transport of 3, 4-Dihydroxyphenylethanol via Passive Diffusion
   3,4-Dihydroxyphenylethanol [extracellular] <-> 3,4-Dihydroxyphenylethanol [cytosol]

3441. Galactocerebroside Intracellular Transport
   D-galactosyl-N-acylsphingosine [cytosol] <-> D-galactosyl-N-acylsphingosine [endoplasmic reticulum]

3442. Galactocerebroside Intracellular Transport
   D-galactosyl-N-acylsphingosine [cytosol] -> D-galactosyl-N-acylsphingosine [nucleus] Closed in the default model.

3443. Ceramide Transport Protei
   ceramide pool [cytosol] -> ceramide pool [nucleus] Closed in the default model.

3444. Transport of Gd1A
   GD1a [Golgi apparatus] -> GD1a [cytosol] Closed in the default model.

3445. ADP/ATP Transporter, Golgi
   ADP [Golgi apparatus] + ATP [cytosol] -> ADP [cytosol] + ATP [Golgi apparatus] Closed in the default model.

3446. Transport of Gd1B
   GD1b [cytosol] <-> GD1b [lysosome]

3447. Adenosine 3', 5'-Bisphosphate Lysosome Transport
   PAP [lysosome] -> PAP [cytosol] Closed in the default model.

3448. Glucuronidated bile acid excretion (CA-24G)
   ATP [cytosol] + H2O [cytosol] + Cholic acid-24glucuronide, CA-24G [cytosol] -> ADP [cytosol] + H+ [cytosol] + Pi [cytosol] + Cholic acid-24glucuronide, CA-24G [extracellular]
   Genes: ABCC2 or ABCC3 or ABCG2
   Evidence: PMID 10529008, 25210150 Closed in the default model.

3449. Glucuronidated Compound Transport (CA-24G)
   Cholic acid-24glucuronide, CA-24G [cytosol] -> Cholic acid-24glucuronide, CA-24G [endoplasmic reticulum] Closed in the default model.

3450. Glucuronidated bile acid excretion (CDCA-24G)
   ATP [cytosol] + H2O [cytosol] + Chenodeoxycholic acid-24glucuronide, CDCA-24G [cytosol] -> ADP [cytosol] + H+ [cytosol] + Pi [cytosol] + Chenodeoxycholic acid-24glucuronide, CDCA-24G [extracellular]
   Genes: ABCC2 or ABCB11 or ABCC3 or ABCG2
   Evidence: PMID 10529008, 25210150 Closed in the default model.

3451. Glucuronidated Compound Transport (CDCA-24G)
   Chenodeoxycholic acid-24glucuronide, CDCA-24G [cytosol] -> Chenodeoxycholic acid-24glucuronide, CDCA-24G [endoplasmic reticulum] Closed in the default model.

3452. Glucuronidated bile acid excretion (CDCA-3G)
   ATP [cytosol] + H2O [cytosol] + Chenodeoxycholic acid-3glucuronide, CDCA-3G [cytosol] -> ADP [cytosol] + H+ [cytosol] + Pi [cytosol] + Chenodeoxycholic acid-3glucuronide, CDCA-3G [extracellular]
   Genes: ABCC2 or ABCB11 or ABCC3 or ABCG2
   Evidence: PMID 10529008, 25210150 Closed in the default model.

3453. Glucuronidated Compound Transport (CDCA-3G)
   Chenodeoxycholic acid-3glucuronide, CDCA-3G [cytosol] -> Chenodeoxycholic acid-3glucuronide, CDCA-3G [endoplasmic reticulum] Closed in the default model.

3454. Glucuronidated bile acid excretion (DCA-24g)
   ATP [cytosol] + H2O [cytosol] + Deoxycholic acid-24glucuronide, CDA-24G [cytosol] -> ADP [cytosol] + H+ [cytosol] + Pi [cytosol] + Deoxycholic acid-24glucuronide, CDA-24G [extracellular]
   Genes: ABCC2 or ABCB11 or ABCC3 or ABCG2
   Evidence: PMID 10529008, 25210150 Closed in the default model.

3455. Glucuronidated Compound Transport (DCA-24g)
   Deoxycholic acid-24glucuronide, CDA-24G [cytosol] -> Deoxycholic acid-24glucuronide, CDA-24G [endoplasmic reticulum] Closed in the default model.

3456. Glucuronidated bile acid excretion (DCA-3G)
   ATP [cytosol] + H2O [cytosol] + Deoxycholic acid-3glucuronide, CDA-3G [cytosol] -> ADP [cytosol] + H+ [cytosol] + Pi [cytosol] + Deoxycholic acid-3glucuronide, CDA-3G [extracellular]
   Genes: ABCC2 or ABCB11 or ABCC3 or ABCG2
   Evidence: PMID 10529008, 25210150 Closed in the default model.

3457. Glucuronidated Compound Transport (DCA-3G)
   Deoxycholic acid-3glucuronide, CDA-3G [cytosol] -> Deoxycholic acid-3glucuronide, CDA-3G [endoplasmic reticulum] Closed in the default model.

3458. Glucuronidated bile acid excretion (HCA-24G)
   ATP [cytosol] + H2O [cytosol] + Hyocholic acid-24glucuronide, HCA-24G [cytosol] -> ADP [cytosol] + H+ [cytosol] + Pi [cytosol] + Hyocholic acid-24glucuronide, HCA-24G [extracellular]
   Genes: ABCC2 or ABCB11 or ABCC3 or ABCG2
   Evidence: PMID 10529008, 25210150 Closed in the default model.

3459. Glucuronidated Compound Transport (HCA-24G)
   Hyocholic acid-24glucuronide, HCA-24G [cytosol] -> Hyocholic acid-24glucuronide, HCA-24G [endoplasmic reticulum] Closed in the default model.

3460. Glucuronidated bile acid excretion (HCA-6G)
   ATP [cytosol] + H2O [cytosol] + Hyocholic acid-6glucuronide, HCA-6G [cytosol] -> ADP [cytosol] + H+ [cytosol] + Pi [cytosol] + Hyocholic acid-6glucuronide, HCA-6G [extracellular]
   Genes: ABCC2 or ABCB11 or ABCC3 or ABCG2
   Evidence: PMID 10529008, 25210150 Closed in the default model.

3461. Glucuronidated Compound Transport (HCA-6G)
   Hyocholic acid-6glucuronide, HCA-6G [cytosol] -> Hyocholic acid-6glucuronide, HCA-6G [endoplasmic reticulum] Closed in the default model.

3462. Glucuronidated bile acid excretion (HDCA-24G)
   ATP [cytosol] + H2O [cytosol] + Hyodeoxycholic acid-24glucuronide, HDCA-24G [cytosol] -> ADP [cytosol] + H+ [cytosol] + Pi [cytosol] + Hyodeoxycholic acid-24glucuronide, HDCA-24G [extracellular]
   Genes: ABCC2 or ABCB11 or ABCC3 or ABCG2
   Evidence: PMID 10529008, 25210150 Closed in the default model.

3463. Glucuronidated Compound Transport (HDCA-24G)
   Hyodeoxycholic acid-24glucuronide, HDCA-24G [cytosol] -> Hyodeoxycholic acid-24glucuronide, HDCA-24G [endoplasmic reticulum] Closed in the default model.

3464. Glucuronidated bile acid excretion (HDCA-6G)
   ATP [cytosol] + H2O [cytosol] + Hyodeoxycholic acid-6glucuronide, HDCA-6G [cytosol] -> ADP [cytosol] + H+ [cytosol] + Pi [cytosol] + Hyodeoxycholic acid-6glucuronide, HDCA-6G [extracellular]
   Genes: ABCC2 or ABCB11 or ABCC3 or ABCG2
   Evidence: PMID 10529008, 25210150 Closed in the default model.

3465. Glucuronidated Compound Transport (HDCA-6G)
   Hyodeoxycholic acid-6glucuronide, HDCA-6G [cytosol] -> Hyodeoxycholic acid-6glucuronide, HDCA-6G [endoplasmic reticulum] Closed in the default model.

3466. Glucuronidated bile acid excretion (LCA-24G)
   ATP [cytosol] + H2O [cytosol] + Lithocholic acid-24glucuronide, CDCA-24G [cytosol] -> ADP [cytosol] + H+ [cytosol] + Pi [cytosol] + Lithocholic acid-24glucuronide, CDCA-24G [extracellular]
   Genes: ABCC2 or ABCB11 or ABCC3 or ABCG2
   Evidence: PMID 10529008, 25210150 Closed in the default model.

3467. Glucuronidated Compound Transport (LCA-24G)
   Lithocholic acid-24glucuronide, CDCA-24G [cytosol] -> Lithocholic acid-24glucuronide, CDCA-24G [endoplasmic reticulum] Closed in the default model.

3468. Glucuronidated bile acid excretion (LCA-3G)
   ATP [cytosol] + H2O [cytosol] + Lithocholic acid-3glucuronide, CDCA-3G [cytosol] -> ADP [cytosol] + H+ [cytosol] + Pi [cytosol] + Lithocholic acid-3glucuronide, CDCA-3G [extracellular]
   Genes: ABCC2 or ABCB11 or ABCC3 or ABCG2
   Evidence: PMID 10529008, 25210150 Closed in the default model.

3469. Glucuronidated Compound Transport (LCA-3G)
   Lithocholic acid-3glucuronide, CDCA-3G [cytosol] -> Lithocholic acid-3glucuronide, CDCA-3G [endoplasmic reticulum] Closed in the default model.

3470. Bile salt transport (hyodeoxycholic acid)
   hyodeoxycholate [cytosol] -> hyodeoxycholate [endoplasmic reticulum]
   Evidence: PMID 15975683 Closed in the default model.

3471. 1A25HVITD2tm
   1-alpha,25-dihydroxyvitamin D2 [mitochondria] -> 1-alpha,25-dihydroxyvitamin D2 [cytosol] Closed in the default model.

3472. 1A25HVITD2t
   1-alpha,25-dihydroxyvitamin D2 [cytosol] -> 1-alpha,25-dihydroxyvitamin D2 [extracellular] Closed in the default model.

3473. Htmi
   H+ [inner mitochondria] -> H+ [mitochondria]
   Genes: SLC25A14 or UCP1 or SLC25A27 or UCP3 or UCP2 Closed in the default model.

3474. MAR10023
   biomass [cytosol] -> biomass [extracellular]

3475. acyl-CoA pool transport (Cytosol to Peroxisome)
   acyl-CoA pool [cytosol] <-> acyl-CoA pool [peroxisome]

3476. TAG-chylomicron pool transport (Cytosol to Extracellular)
   TAG-chylomicron pool [cytosol] -> TAG-chylomicron pool [extracellular]

3477. TAG-chylomicron pool transport (Cytosol to Lysosome)
   TAG-chylomicron pool [cytosol] <-> TAG-chylomicron pool [lysosome]

3478. 1,2-diacylglycerol-LD-PC pool transport(Cytosol to Golgi apparatus)
   1,2-diacylglycerol-LD-PC pool [cytosol] <-> 1,2-diacylglycerol-LD-PC pool [Golgi apparatus]

3479. 1,2-diacylglycerol-LD-PC pool transport(Cytosol to Nucleus)
   1,2-diacylglycerol-LD-PC pool [cytosol] <-> 1,2-diacylglycerol-LD-PC pool [nucleus]

3480. 1,2-diacylglycerol-LD-PC pool transport(Cytosol to Extracellular)
   1,2-diacylglycerol-LD-PC pool [cytosol] -> 1,2-diacylglycerol-LD-PC pool [extracellular] Closed in the default model.

3481. 1,2-diacylglycerol-LD-PI pool transport(Cytosol to Extracellular)
   1,2-diacylglycerol-LD-PI pool [cytosol] -> 1,2-diacylglycerol-LD-PI pool [nucleus] Closed in the default model.

3482. CDP-diacylglycerol-CL pool transport(Cytosol to Mitochondria)
   CDP-diacylglycerol-CL pool [cytosol] <-> CDP-diacylglycerol-CL pool [mitochondria]

3483. fatty acid-chylomicron pool transport(Cytosol to Extracellular)
   fatty acid-chylomicron pool [cytosol] -> fatty acid-chylomicron pool [extracellular]

3484. fatty acid-VLDL pool transport(Cytosol to Extracellular)
   fatty acid-VLDL pool [cytosol] -> fatty acid-VLDL pool [extracellular]

3485. phosphatidate-LD-PI pool transport(Cytosol to Mitochondria)
   phosphatidate-LD-PI pool [cytosol] -> phosphatidate-LD-PI pool [mitochondria] Closed in the default model.

3486. phosphatidate-LD-PI pool transport(Cytosol to Endoplasmic reticulum)
   phosphatidate-LD-PI pool [cytosol] -> phosphatidate-LD-PI pool [endoplasmic reticulum] Closed in the default model.

3487. protein transport (Cytosol to Endoplasmic reticulum)
   [protein] [cytosol] <-> [protein] [endoplasmic reticulum]

3488. N-formyl-L-glutamate transport (Cytosol to Extracellular)
   N-formyl-L-glutamate [cytosol] -> N-formyl-L-glutamate [extracellular] Closed in the default model.

3489. MAR10100
   ATP [cytosol] + H2O [cytosol] + taurodehydrocholic acid [cytosol] -> ADP [cytosol] + H+ [cytosol] + Pi [cytosol] + taurodehydrocholic acid [extracellular]
   Genes: ABCB11 or ABCC3
   Evidence: PMID 17404808, 19498215 Closed in the default model.

3490. MAR10101
   ATP [cytosol] + H2O [cytosol] + taurohyocholic acid [cytosol] -> ADP [cytosol] + H+ [cytosol] + Pi [cytosol] + taurohyocholic acid [extracellular]
   Genes: ABCB11 or ABCC3
   Evidence: PMID 17404808, 19498215 Closed in the default model.

3491. MAR10102
   ATP [cytosol] + H2O [cytosol] + glycohyocholic acid [cytosol] -> ADP [cytosol] + H+ [cytosol] + Pi [cytosol] + glycohyocholic acid [extracellular]
   Genes: ABCB11 or ABCC3
   Evidence: PMID 17404808, 19498215 Closed in the default model.

3492. MAR10109
   ATP [cytosol] + H2O [cytosol] + glycodehydrocholic acid [cytosol] -> ADP [cytosol] + H+ [cytosol] + Pi [cytosol] + glycodehydrocholic acid [extracellular]
   Genes: ABCB11 or ABCC3
   Evidence: PMID 17404808, 19498215 Closed in the default model.

3493. MAR10117
   ATP [cytosol] + H2O [cytosol] + tauro-omega-muricholic acid [cytosol] -> ADP [cytosol] + H+ [cytosol] + Pi [cytosol] + tauro-omega-muricholic acid [extracellular]
   Genes: ABCB11 or ABCC3
   Evidence: PMID 17404808, 19498215 Closed in the default model.

3494. MAR10126
   ATP [cytosol] + H2O [cytosol] + glycohyodeoxycholic acid [cytosol] -> ADP [cytosol] + H+ [cytosol] + Pi [cytosol] + glycohyodeoxycholic acid [extracellular]
   Genes: ABCB11 or ABCC3
   Evidence: PMID 17404808, 19498215 Closed in the default model.

3495. MAR00025
   activation-ppara [nucleus] -> activation-ppara [cytosol]
   Genes: ME1 or TRIB3 or SULT2A1 or HMGCS1 or G0S2 or SLC27A1 or GLIPR1 or RGL1 or TNFRSF21 or TIAM2 or PLIN2 or NPAS2 or TXNRD1
   Evidence: PMID 12505311, 14999402, 19710929, 17604218, 16476485, 18288277, 16503871, 10529898, 11330046 Closed in the default model.

3496. MAR00030
   activation-ppara [cytosol] -> activation-ppara [nucleus]
   Genes: PDK4 or ABCB4 or FAS or SREBF1 or SCD or PLTP or SULT2A1 or CBX1 or CPT1A or APOA5 or EHHADH or ACADM or APOA1 or SLC27A1 or HMGCS2 or FADS2 or CD36 or MTTP or PLIN2 or FADS1 or ACSL1 or UGT2B4 or CPT2 or APOA2 or ACOX1 or FABP1 or ABCA1 or PLIN1 or PEX11A or SLC27A4 or GPD1 or ANGPTL4 or FASN or LPL or CIDEA or PNPLA2 or DGAT1 or PDIA2 or CYP4A11 or ACACA
   Evidence: PMID 12505311, 14999402, 19710929, 17604218, 16476485, 18288277, 16503871, 10529898, 11330046 Closed in the default model.

3497. MAR01592
   7alpha,12alpha-dihydroxycholest-4-en-3-one [endoplasmic reticulum] + ATP [endoplasmic reticulum] + H2O [endoplasmic reticulum] -> 7alpha,12alpha-dihydroxycholest-4-en-3-one [cytosol] + ADP [endoplasmic reticulum] + H+ [endoplasmic reticulum] + Pi [endoplasmic reticulum]
   Evidence: PMID 12543708 Closed in the default model.

3498. MAR01593
   7alpha,12alpha-dihydroxycholest-4-en-3-one [cytosol] <-> 7alpha,12alpha-dihydroxycholest-4-en-3-one [endoplasmic reticulum]
   Evidence: PMID 12543708

3499. Transport of 7Alpha, 12Alpha-Dihydroxycholest-4-En-3-One, Active Transport
   7alpha,12alpha-dihydroxycholest-4-en-3-one [cytosol] + ATP [cytosol] + H2O [cytosol] -> ADP [cytosol] + H+ [cytosol] + Pi [cytosol] + 7alpha,12alpha-dihydroxycholest-4-en-3-one [extracellular]
   Genes: ABCB11 or ABCC3 or ABCC11
   Evidence: PMID 19498215 Closed in the default model.

3500. MAR09581
   guanidine [cytosol] -> guanidine [extracellular]
   Genes: SLC22A3 or SLC22A1 Closed in the default model.

3501. MAR09582
   guanidine [extracellular] + H+ [extracellular] -> guanidine [cytosol] + H+ [cytosol]
   Genes: SLC47A1 or SLC47A2 Closed in the default model.

3502. MAR09583
   metformin [cytosol] -> metformin [extracellular]
   Genes: SLC22A2 or SLC22A1 Closed in the default model.

3503. MAR09584
   H+ [extracellular] + metformin [extracellular] -> H+ [cytosol] + metformin [cytosol]
   Genes: SLC47A1 or SLC47A2 Closed in the default model.

3504. MAR00018
   cholesterol [cytosol] -> cholesterol [extracellular]
   Genes: NPC1L1 Closed in the default model.

3505. MAR00019
   cholesterol-ester pool [extracellular] -> cholesterol-ester pool [lysosome]
   Genes: SCARB1

3506. MAR03597
   cholesterol-ester pool [lysosome] -> cholesterol-ester pool [endoplasmic reticulum] Closed in the default model.

3507. MAR00020
   cholesterol-ester pool [cytosol] <-> cholesterol-ester pool [endoplasmic reticulum]

3508. MAR00444
   glycerol [cytosol] -> glycerol [extracellular]
   Genes: AQP7 or AQP3 or AQP7B
   Evidence: PMID 9124577 Closed in the default model.

3509. Water And Glycerol Transport by Aqp
   glycerol [extracellular] + H2O [extracellular] <-> glycerol [cytosol] + H2O [cytosol]
   Genes: AQP9 or AQP10 or AQP7 or AQP3

3510. MAR00446
   glycerol [cytosol] <-> glycerol [mitochondria]
   Evidence: PMID 9124577

3511. MAR00469
   ATP [cytosol] + H2O [cytosol] + PE-LD pool [cytosol] -> ADP [cytosol] + H+ [cytosol] + PE-LD pool [extracellular] + Pi [cytosol]
   Evidence: PMID 12663868, 16622704, 17404808 Closed in the default model.

3512. Phosphatidylethanolamine Flippase, EC 3.6.3.1
   ATP [cytosol] + H2O [cytosol] + PE-LD pool [extracellular] -> ADP [cytosol] + H+ [cytosol] + PE-LD pool [cytosol] + Pi [cytosol]
   Genes: ABCB4 or ATP8A1 or ATP10A
   Evidence: PMID 10198212, 10856717, 11353404 Closed in the default model.

3513. MAR08528
   PE-LD pool [cytosol] <-> PE-LD pool [mitochondria]

3514. MAR00464
   PE-LD pool [cytosol] -> PE-LD pool [endoplasmic reticulum] Closed in the default model.

3515. Phosphatidylethanolamine Flippase, EC 3.6.3.1
   ATP [cytosol] + H2O [cytosol] + PE-LD pool [cytosol] -> ADP [cytosol] + H+ [cytosol] + PE-LD pool [mitochondria] + Pi [cytosol]
   Genes: ATP8A1 or ATP10A
   Evidence: PMID 10198212, 10856717, 11353404

3516. Phosphatidylethanolamine Transport, EC 2.3.1.12
   PE-LD pool [extracellular] <-> PE-LD pool [cytosol]
   Evidence: PMID 11591435, 12814641, 15599942, 1679347, 7487879, 8188243

3517. Transport of Lysophosphatidylethanolamine
   2 PE-LD pool [cytosol] -> 2 PE-LD pool [endoplasmic reticulum]
   Genes: FABP1
   Evidence: PMID 9555061, 18511927, 9054409, 9082452, 19019918 Closed in the default model.

3518. MAR01910
   ATP [endoplasmic reticulum] + cholesterol [endoplasmic reticulum] + H2O [endoplasmic reticulum] -> ADP [endoplasmic reticulum] + cholesterol [cytosol] + H+ [endoplasmic reticulum] + Pi [endoplasmic reticulum]
   Evidence: PMID 15209530 Closed in the default model.

3519. MAR01911
   ATP [cytosol] + cholesterol [cytosol] + H2O [cytosol] -> ADP [cytosol] + cholesterol [extracellular] + H+ [cytosol] + Pi [cytosol]
   Genes: (ABCG5 and ABCG8) or ABCA1 or ABCG1
   Evidence: PMID 12663868, 16622704, 17404808 Closed in the default model.

3520. MAR01919, EC 2.8.2.2
   cholesterol + PAPS -> cholesterol-sulfate + H+ + PAP  (cytosol)
   Genes: SULT2B1 or SULT1A3

3521. MAR07949
   cholesterol-sulfate [cytosol] <-> cholesterol-sulfate [endoplasmic reticulum]

3522. Transport of Cholesterol Sulfate, Extracellular Space, within Lipoproteins
   cholesterol-sulfate [cytosol] -> cholesterol-sulfate [extracellular]
   Evidence: PMID 10998465

3523. MAR01915
   cholesterol [cytosol] -> cholesterol [mitochondria] Closed in the default model.

3524. MAR05046
   cholesterol [lysosome] <-> cholesterol [mitochondria]
   Genes: STARD3

3525. MAR01917
   cholesterol [cytosol] <-> cholesterol [lysosome]
   Genes: HDLBP or NPC1

3526. MAR05045
   cholesterol [lysosome] <-> cholesterol [endoplasmic reticulum]

3527. Cholesterol Intracellular Transport
   cholesterol [endoplasmic reticulum] -> cholesterol [mitochondria]
   Evidence: PMID 12370263, 12770731 Closed in the default model.

3528. ATP-Binding Cassette (ABC) Tcdb:3.A.1.204.5
   ATP [endoplasmic reticulum] + cholesterol [endoplasmic reticulum] + H2O [endoplasmic reticulum] -> ADP [endoplasmic reticulum] + cholesterol [extracellular] + H+ [endoplasmic reticulum] + Pi [endoplasmic reticulum]
   Genes: ABCG5 and ABCG8
   Evidence: PMID 15209530 Closed in the default model.

3529. MAR01916
   cholesterol [cytosol] <-> cholesterol [Golgi apparatus]
   Genes: HDLBP or NPC1

3530. MAR08661
   ATP [cytosol] + cholesterol [Golgi apparatus] + H2O [cytosol] -> ADP [cytosol] + cholesterol [cytosol] + H+ [cytosol] + Pi [cytosol]
   Genes: ABCA1

3531. MAR01530
   cholesterol [cytosol] -> cholesterol [endoplasmic reticulum] Closed in the default model.

3532. MAR04321
   fructose [cytosol] -> fructose [extracellular]
   Genes: SLC2A9 or SLC2A11 or SLC2A8 or SLC2A5 or SLC2A2 or SLC2A7
   Evidence: PMID 12750891 Closed in the default model.

3533. MAR08872
   fructose [extracellular] + Na+ [extracellular] -> fructose [cytosol] + Na+ [cytosol]
   Genes: SLC5A9 Closed in the default model.

3534. MAR04844, EC 2.3.1.85
   adenosine [cytosol] + inosine [extracellular] <-> adenosine [extracellular] + inosine [cytosol]
   Genes: FASN
   Evidence: PMID 1550832, 8438778

3535. MAR04845
   adenosine [extracellular] + Na+ [extracellular] -> adenosine [cytosol] + Na+ [cytosol]
   Genes: SLC28A2 or SLC28A1 or SLC28A3
   Evidence: PMID 12856181, 10772724 Closed in the default model.

3536. MAR05032
   adenosine [cytosol] -> adenosine [extracellular]
   Genes: SLC29A1 or SLC29A4 or SLC29A2
   Evidence: PMID 12838422, 12006583, 14747464, 16595656, 17187757, 17279066, 7479738 Closed in the default model.

3537. MAR06355
   adenosine [extracellular] + 2 Na+ [extracellular] -> adenosine [cytosol] + 2 Na+ [cytosol]
   Genes: SLC28A3
   Evidence: PMID 12856181 Closed in the default model.

3538. MAR05031
   adenosine [cytosol] <-> adenosine [mitochondria]
   Genes: SLC29A1
   Evidence: PMID 12838422, 12006583, 14747464, 16595656, 17187757, 17279066, 7479738

3539. MAR07714
   adenosine [cytosol] -> adenosine [lysosome]
   Genes: SLC29A3 Closed in the default model.

3540. Adenosine Transport Cnt3
   adenosine [extracellular] + H+ [extracellular] -> adenosine [cytosol] + H+ [cytosol]
   Genes: SLC29A4 or SLC28A3 Closed in the default model.

3541. MAR05042
   inosine [cytosol] -> inosine [extracellular]
   Genes: SLC29A1 or SLC29A2
   Evidence: PMID 12838422, 12006583, 14747464, 16595656, 17187757, 17279066, 7479738 Closed in the default model.

3542. MAR06353
   inosine [extracellular] + Na+ [extracellular] -> inosine [cytosol] + Na+ [cytosol]
   Genes: SLC28A2 or SLC28A3
   Evidence: PMID 12856181, 10772724 Closed in the default model.

3543. MAR06357
   inosine [extracellular] + 2 Na+ [extracellular] -> inosine [cytosol] + 2 Na+ [cytosol]
   Genes: SLC28A3
   Evidence: PMID 12856181 Closed in the default model.

3544. Inosine Transport in via Proton Symport, Reversible
   H+ [extracellular] + inosine [extracellular] -> H+ [cytosol] + inosine [cytosol]
   Genes: SLC28A3 Closed in the default model.

3545. MAR04861
   inositol [cytosol] <-> inositol [extracellular]
   Genes: SLC2A13
   Evidence: PMID 10785372, 1313850, 1992775, 3085711, 7822436, 8240303

3546. MAR08911
   inositol [extracellular] + Na+ [extracellular] -> inositol [cytosol] + Na+ [cytosol]
   Genes: SLC5A3

3547. MAR04860
   inositol [cytosol] -> inositol [endoplasmic reticulum]
   Evidence: PMID 10785372, 1313850, 1992775, 3085711, 7822436, 8240303

3548. MAR08912
   inositol [extracellular] + 2 Na+ [extracellular] -> inositol [cytosol] + 2 Na+ [cytosol]
   Genes: SLC5A11 or SLC5A3

3549. MAR09611
   H+ [extracellular] + inositol [extracellular] -> H+ [cytosol] + inositol [cytosol]
   Genes: SLC2A13

3550. MAR04958
   ribose [cytosol] <-> ribose [extracellular]
   Evidence: PMID 15234337

3551. Ribose Transport in via Proton Symporter
   H+ [extracellular] + ribose [extracellular] -> H+ [cytosol] + ribose [cytosol]
   Evidence: PMID 15234337 Closed in the default model.

3552. MAR04983
   Na+ [extracellular] + thymidine [extracellular] -> Na+ [cytosol] + thymidine [cytosol]
   Genes: SLC28A1
   Evidence: PMID 12856181, 10772724 Closed in the default model.

3553. MAR05034
   thymidine [cytosol] -> thymidine [extracellular]
   Genes: SLC29A1 or SLC29A2
   Evidence: PMID 12838422, 12006583, 14747464, 16595656, 17187757, 17279066, 7479738 Closed in the default model.

3554. MAR06356
   2 Na+ [extracellular] + thymidine [extracellular] -> 2 Na+ [cytosol] + thymidine [cytosol]
   Genes: SLC28A3
   Evidence: PMID 12856181 Closed in the default model.

3555. MAR05033
   thymidine [cytosol] -> thymidine [mitochondria]
   Genes: SLC29A1
   Evidence: PMID 12838422, 12006583, 14747464, 16595656, 17187757, 17279066, 7479738 Closed in the default model.

3556. MAR07726
   thymidine [cytosol] -> thymidine [lysosome]
   Genes: SLC29A3 Closed in the default model.

3557. Thymidine Transport in via Proton Symport Reversible
   H+ [extracellular] + thymidine [extracellular] <-> H+ [cytosol] + thymidine [cytosol]
   Genes: SLC28A3

3558. MAR04989
   nicotinate [cytosol] <-> nicotinate [extracellular]
   Evidence: PMID 17928533

3559. Transport of Nicotinate
   H+ [extracellular] + nicotinate [extracellular] -> H+ [cytosol] + nicotinate [cytosol]
   Genes: SLC22A13
   Evidence: PMID 18411268, 15728713 Closed in the default model.

3560. Nicotinate Transport by Smct1
   Na+ [extracellular] + nicotinate [extracellular] -> Na+ [cytosol] + nicotinate [cytosol]
   Genes: SLC5A8 Closed in the default model.

3561. MAR04992
   creatine [cytosol] <-> creatine [extracellular]
   Genes: SLC6A8
   Evidence: PMID 11165387, 12110547, 12145274, 15918910, 3896131, 9386672

3562. MAR08429
   creatine [extracellular] + 2 Na+ [extracellular] -> creatine [cytosol] + 2 Na+ [cytosol]
   Genes: SLC6A8 Closed in the default model.

3563. MAR08428
   creatine [cytosol] -> creatine [mitochondria] Closed in the default model.

3564. MAR05003
   cytidine [cytosol] <-> cytidine [extracellular]
   Genes: SLC29A1 or SLC29A2
   Evidence: PMID 12838422, 12006583, 14747464, 16595656, 17187757, 17279066, 7479738

3565. MAR05038
   cytidine [extracellular] + Na+ [extracellular] -> cytidine [cytosol] + Na+ [cytosol]
   Genes: SLC28A1
   Evidence: PMID 12856181, 10772724 Closed in the default model.

3566. MAR07723
   cytidine [cytosol] <-> cytidine [mitochondria]
   Genes: SLC29A1

3567. MAR08447
   cytidine [cytosol] -> cytidine [nucleus] Closed in the default model.

3568. MAR07722
   cytidine [cytosol] -> cytidine [lysosome]
   Genes: SLC29A3 Closed in the default model.

3569. MAR06361
   cytidine [extracellular] + 2 Na+ [extracellular] -> cytidine [cytosol] + 2 Na+ [cytosol]
   Genes: SLC28A3
   Evidence: PMID 12856181 Closed in the default model.

3570. Cytidine Transport in via Proton Symport, Reversible
   cytidine [extracellular] + H+ [extracellular] -> cytidine [cytosol] + H+ [cytosol]
   Genes: SLC28A3 Closed in the default model.

3571. MAR05008
   deoxyuridine [cytosol] <-> deoxyuridine [extracellular]
   Genes: SLC29A1 or SLC29A2
   Evidence: PMID 12838422, 12006583, 14747464, 16595656, 17187757, 17279066, 7479738

Subsystem: Transport reactions